Propanoate metabolism in Bacteroides sp. 4_1_36
Subsystem of AGORA 1.03 Bacteroides sp. 4_1_36, a genome-scale metabolic model of Bacteroides sp. 4_1_36. It holds 5 reactions and 6 genes.

- Succinyl-CoA <-> (R)-methylmalonyl-CoA(5-) in the cytosol. Methylmalonyl-CoA mutase, encoded by 457393.3.peg.1982 and 457393.3.peg.1983.
- (R)-methylmalonyl-CoA(5-) <-> (S)-methylmalonyl-CoA(5-) in the cytosol. methylmalonyl-CoA epimerase (EC 5.1.99.1), encoded by 457393.3.peg.1663.
- 2-Oxobutanoate + CoA -> Formate + Propanoyl-CoA in the cytosol. 2-Oxobutanoate formate lyase (EC 2.3.1, 2.3.1.54), encoded by 457393.3.peg.2677.
- phosphate + Propanoyl-CoA -> CoA + Propanoyl phosphate in the cytosol. Phosphate acetyltransferase (EC 2.3.1.222, 2.3.1.8), encoded by 457393.3.peg.827.
- ADP + Propanoyl phosphate <-> ATP + propionate in the cytosol. Propionate kinase (EC 2.7.2.15), encoded by 457393.3.peg.828.

Genes: 457393.3.peg.1663, 457393.3.peg.1982, 457393.3.peg.1983, 457393.3.peg.2677, 457393.3.peg.828, 457393.3.peg.827